Path2Models BMID000000140994: Cysteine and methionine metabolism
Organism: Streptococcus oralis (strain Uo5)
36 reactions and 33 genes.
The model assigns no subsystems; reactions are grouped by the KEGG pathway of their KEGG reaction, so a group may be only a fragment of its pathway. Arrows are two-way because the pipeline did not curate directions.

- ATP + L-aspartate(1-) <=> 4-phosphonato-L-aspartic acid(2-) + ADP in the intracellular. ATP:L-aspartate 4-phosphotransferase (EC 2.7.2.4), encoded by SOR_1610 or MetaCyc_GH8G_1610_MONOMER.
- H(+) + 4-phosphonato-L-aspartic acid(2-) + NADPH <=> L-aspartate 4-semialdehyde + NADP(+) + phosphate in the intracellular. L-Aspartate-4-semialdehyde:NADP+ oxidoreductase (phosphorylating) (EC 1.2.1.11), encoded by SOR_1060 or MetaCyc_GH8G_1060_MONOMER.
- H(+) + NADH(2-) + L-aspartate 4-semialdehyde <=> L-homoserine zwitterion + NAD(+) in the intracellular. L-Homoserine:NAD+ oxidoreductase (EC 1.1.1.3), encoded by SOR_0767.
- H(+) + L-aspartate 4-semialdehyde + NADPH <=> L-homoserine zwitterion + NADP(+) in the intracellular. L-homoserine:NADP+ oxidoreductase (EC 1.1.1.3), encoded by SOR_0767 or MetaCyc_GH8G_767_MONOMER or MetaCyc_GH8G_1610_MONOMER.
- CoA + O-succinyl-L-homoserinate(1-) <=> L-homoserine zwitterion + succinyl-CoA(5-) in the intracellular. Succinyl-CoA:L-homoserine O-succinyltransferase (EC 2.3.1.46), encoded by SOR_1460.
- CoA + O-acetyl-L-homoserine zwitterion <=> acetyl-CoA(4-) + L-homoserine zwitterion in the intracellular. Acetyl-CoA:L-homoserine O-acetyltransferase (EC 2.3.1.31), no gene assigned.
- CoA + O-acetyl-L-serine zwitterion <=> acetyl-CoA(4-) + L-serine in the intracellular. acetyl-CoA:L-serine O-acetyltransferase (EC 2.3.1.30), encoded by SOR_1521 or MetaCyc_GH8G_1521_MONOMER.
- 2-aminoacrylic acid + H2O <=> L-serine in the intracellular. L-Serine hydro-lyase (EC 4.3.1.17), encoded by SOR_1857 or SOR_1858.
- H2O + L-cystathionine dizwitterion <=> homocysteine zwitterion + L-serine in the intracellular. L-serine hydro-lyase (adding homocysteine; L-cystathionine-forming) (EC 4.2.1.22), encoded by MetaCyc_GH8G_349_MONOMER.
- H2O + L-cystathionine dizwitterion <=> homocysteine zwitterion + NH4(+) + pyruvate in the intracellular. L-cystathionine L-homocysteine-lyase (deaminating; pyruvate-forming) (EC 4.4.1.8), encoded by SOR_0663 or MetaCyc_GH8G_662_MONOMER.
- homocysteine zwitterion + 5-methyltetrahydropteroyltri-L-glutamate(4-) <=> tetrahydropteroyltri-L-glutamate(4-) + L-methionine zwitterion in the intracellular. 5-Methyltetrahydropteroyltri-L-glutamate:L-homocysteine S-methyltransferase (EC 2.1.1.14), encoded by SOR_1524 or MetaCyc_GH8G_1524_MONOMER.
- H2O + ATP + L-methionine zwitterion <=> diphosphate(3-) + S-adenosyl-L-methionine + phosphate in the intracellular. ATP:L-methionine S-adenosyltransferase (EC 2.5.1.6), encoded by SOR_1364 or MetaCyc_GH8G_1364_MONOMER.
- H(+) + S-adenosyl-L-homocysteine + L-methionine zwitterion <=> homocysteine zwitterion + S-adenosyl-L-methionine in the intracellular. S-Adenosyl-L-methionine:L-homocysteine S-methyltransferase (EC 2.1.1.-, 2.1.1.10), encoded by SOR_1524.
- H(+) + S-adenosyl-L-methionine <=> CO(2) + S-adenosylmethioninaminium in the intracellular. S-adenosyl-L-methionine carboxy-lyase [(5-deoxy-5-adenosyl)(3-aminopropyl)methylsulfonium-forming] (EC 4.1.1.50), no gene assigned.
- H(+) + spermidine(3+) + 5'-S-methyl-5'-thioadenosine <=> putrescine + S-adenosylmethioninaminium in the intracellular. S-adenosylmethioninamine:putrescine 3-aminopropyltransferase (EC 2.5.1.16), encoded by SOR_1017 or MetaCyc_GH8G_1017_MONOMER.
- H(+) + 5'-S-methyl-5'-thioadenosine + spermine(4+) <=> spermidine(3+) + S-adenosylmethioninaminium in the intracellular. S-adenosylmethioninamine:spermidine 3-aminopropyltransferase (EC 2.5.1.16, 2.5.1.22), encoded by SOR_1017 or MetaCyc_GH8G_1017_MONOMER.
- homocysteine zwitterion + (S)-4,5-dihydroxypentane-2,3-dione <=> S-(5-deoxy-D-ribos-5-yl)-L-homocysteine zwitterion in the intracellular. S-(5-deoxy-D-ribos-5-yl)-L-homocysteine homocysteine-lyase [(4S)-4,5-dihydroxypentan-2,3-dione-forming] (EC 4.4.1.21), encoded by SOR_1666 or MetaCyc_GH8G_1666_MONOMER.
- adenine + S-(5-deoxy-D-ribos-5-yl)-L-homocysteine zwitterion <=> S-adenosyl-L-homocysteine + H2O in the intracellular. S-Adenosyl-L-homocysteine homocysteinylribohydrolase (EC 3.2.2.9), encoded by SOR_1104 or MetaCyc_GH8G_1104_MONOMER.
- O-succinyl-L-homoserinate(1-) + hydrogen sulfide <=> homocysteine zwitterion + succinate(2-) in the intracellular. O4-succinyl-L-homoserine:hydrogen sulfide S-(3-amino-3-carboxypropyl)transferase (EC 2.5.1.-, 2.5.1.48, 4.2.99.9), encoded by SOR_0662.
- H(+) + thioredoxin + trioxidosulfanidosulfate(1-) + O-acetyl-L-homoserine zwitterion <=> homocysteine zwitterion + thioredoxin disulfide + acetate + HSO(3)(-) in the intracellular. O-acetyl-L-homoserine acetate-lyase (L-homocysteine forming) (EC 2.5.1.49), encoded by SOR_0662 or SOR_0849.
- acetate + L-cysteine zwitterion <=> O-acetyl-L-serine zwitterion + hydrogen sulfide in the intracellular. O3-acetyl-L-serine:hydrogen-sulfide 2-amino-2-carboxyethyltransferase (EC 2.5.1.47, 2.5.1.49, 2.5.1.65, 4.2.99.8), encoded by SOR_1953 or MetaCyc_GH8G_1953_MONOMER.
- H(+) + S-sulfo-L-cysteine + acetate <=> trioxidosulfanidosulfate(1-) + O-acetyl-L-serine zwitterion in the intracellular. O3-Acetyl-L-serine acetate-lyase (adding hydrogen sulfide) (EC 2.5.1.47, 2.5.1.48), encoded by MetaCyc_GH8G_1953_MONOMER.
- H2O + L-cysteine zwitterion <=> H(+) + NH4(+) + pyruvate + hydrogen sulfide in the intracellular. L-Cysteine hydrogen-sulfide-lyase (deaminating; pyruvate-forming) (EC 4.1.99.1, 4.4.1.1, 4.4.1.8), encoded by SOR_0663.
- O-acetyl-L-homoserine zwitterion + hydrogen sulfide <=> homocysteine zwitterion + acetate in the intracellular. O-acetyl-L-homoserine:hydrogen sulfide S-(3-amino-3-carboxypropyl)transferase (EC 2.5.1.49, 4.2.99.10, 4.2.99.8), encoded by SOR_0849 or SOR_0662 or MetaCyc_GH8G_849_MONOMER.
- H(+) + acetate + L-cystathionine dizwitterion <=> L-cysteine zwitterion + O-acetyl-L-homoserine zwitterion in the intracellular. O-Acetyl-L-homoserine succinate-lyase (adding cysteine) (EC 2.5.1.48, 2.5.1.49, 4.2.99.9), encoded by SOR_0662.
- H(+) + succinate(2-) + L-cystathionine dizwitterion <=> L-cysteine zwitterion + O-succinyl-L-homoserinate(1-) in the intracellular. O-Succinyl-L-homoserine succinate-lyase (adding cysteine) (EC 2.5.1.48, 4.2.99.9), encoded by SOR_0662 or MetaCyc_GH8G_662_MONOMER.
- H2O + L-cystathionine dizwitterion <=> NH4(+) + 2-oxobutanoate + L-cysteine zwitterion in the intracellular. L-cystathionine cysteine-lyase (deaminating; 2-oxobutanoate-forming) (EC 4.4.1.1), encoded by MetaCyc_GH8G_662_MONOMER.
- H(+) + H2O + O-succinyl-L-homoserinate(1-) <=> 2 H(+) + NH4(+) + 2-oxobutanoate + succinate(2-) in the intracellular. O-Succinyl-L-homoserine succinate-lyase (deaminating; 2-oxobutanoate-forming) (EC 2.5.1.48, 4.2.99.9), encoded by SOR_0662 or MetaCyc_GH8G_662_MONOMER.
- H2O + L-cystine zwitterion <=> NH4(+) + pyruvate + 3-disulfanyl-L-alanine zwitterion in the intracellular. L-Cystine L-Cysteine-lyase (deaminating) (EC 4.4.1.1, 4.4.1.8), encoded by SOR_0663.
- L-methionine zwitterion + (6S)-5,6,7,8-tetrahydrofolate <=> homocysteine zwitterion + 5-methyltetrahydrofolate(2-) in the intracellular. 5-Methyltetrahydrofolate:L-homocysteine S-methyltransferase (EC 2.1.1.13, 2.1.1.14), encoded by SOR_1524.
- homocysteine zwitterion + betaine <=> N,N-dimethylglycine zwitterion + L-methionine zwitterion in the intracellular. Trimethylaminoacetate:L-homosysteine S-methyltransferase (EC 2.1.1.5), encoded by SOR_1524.
- H2O + N-formyl-L-methioninate <=> formate + L-methionine zwitterion in the intracellular. N-Formyl-L-methionine amidohydrolase (EC 3.5.1.31), encoded by MetaCyc_GH8G_633_MONOMER.
- H(+) + NADH(2-) + 3-mercaptopyruvate <=> NAD(+) + 3-Mercaptolactate in the intracellular. 3-Mercaptolactate:NAD+ oxidoreductase (EC 1.1.1.27), encoded by SOR_0845.
- adenine + 5-S-methyl-5-thio-alpha-D-ribofuranose <=> 5'-S-methyl-5'-thioadenosine + H2O in the intracellular. Methylthioadenosine methylthioribohydrolase (EC 3.2.2.16, 3.2.2.9), encoded by SOR_1104 or MetaCyc_GH8G_1104_MONOMER.
- S-methyl-5-thio-alpha-D-ribose 1-phosphate(2-) <=> S-methyl-5-thio-D-ribulose 1-phosphate(2-) in the intracellular. 5-Methylthio-5-deoxy-D-ribose-1-phosphate ketol-isomerase (EC 5.3.1.23), no gene assigned.
- 2-oxoglutarate + L-cysteate(1-) <=> 3-sulfonatopyruvate(2-) + L-glutamate in the intracellular. L-cysteate:2-oxoglutarate aminotransferase (EC 2.6.1.1), encoded by MetaCyc_GH8G_639_MONOMER or MetaCyc_GH8G_663_MONOMER.

Genes: SOR_1610, MetaCyc_GH8G_1610_MONOMER, SOR_1060, MetaCyc_GH8G_1060_MONOMER, SOR_0767, MetaCyc_GH8G_767_MONOMER, SOR_1104, MetaCyc_GH8G_1104_MONOMER, SOR_1017, MetaCyc_GH8G_1017_MONOMER, SOR_0663, MetaCyc_GH8G_662_MONOMER, SOR_1524, MetaCyc_GH8G_1524_MONOMER, SOR_1364, MetaCyc_GH8G_1364_MONOMER, SOR_1666, MetaCyc_GH8G_1666_MONOMER, SOR_0662, SOR_1953, MetaCyc_GH8G_1953_MONOMER, SOR_1521, MetaCyc_GH8G_1521_MONOMER, SOR_1857, SOR_1858, SOR_0845, SOR_1460, SOR_0849, MetaCyc_GH8G_849_MONOMER, MetaCyc_GH8G_639_MONOMER, MetaCyc_GH8G_663_MONOMER, MetaCyc_GH8G_349_MONOMER, MetaCyc_GH8G_633_MONOMER